One subsystem of iCS1224 (zoey-rw/soil_microbe_GEMs), a genome-scale metabolic model of an organism or community that the file does not name: 9 reactions and 10 genes.
The model file names no subsystems; reactions are grouped by the subsystem or pathway that their identifiers have in BiGG, VMH, KEGG or MetaCyc, so a group may be only a fragment of its pathway.

- NAD + Ribitol <=> NADH + H+ + D-Ribulose in the cytosol_0. Ribitol:NAD+ 2-oxidoreductase (EC 1.1.1.56), encoded by RL_RS26455.
- ATP + D-Ribulose => ADP + H+ + D-Ribulose5-phosphate in the cytosol_0. D-ribulose 5-phosphotransferase (EC 2.7.1.16), encoded by RL_RS26460.
- H2O + NADP + 2,5-Dioxopentanoate <=> NADPH + 2-Oxoglutarate + 2 H+ in the cytosol_0. alpha-ketoglutarate semialdehyde dehydrogenase (EC 1.2.1.26), encoded by RL_RS11875.
- Xylose <=> D-Lyxulose in the cytosol_0. D-xylose isomerase (EC 5.3.1.5), encoded by RL_RS21535.
- ATP + D-Lyxulose => ADP + H+ + D-Xylulose5-phosphate in the cytosol_0. D-xylulose 5-phosphotransferase (EC 2.7.1.17), encoded by RL_RS21540.
- NAD + Xylitol <=> NADH + H+ + D-Lyxulose in the cytosol_0. xylitol dehydrogenase_NAD (EC 1.1.1.9), encoded by RL_RS31695 or RL_RS03430.
- NAD + D-Lyxitol <=> NADH + H+ + D-Lyxulose in the cytosol_0. D-arabinitol:NAD 4-oxidoreductase (EC 1.1.1.11), encoded by RL_RS03425.
- UTP + H+ + Glucose-1-phosphate => PPi + UDP-glucose in the cytosol_0. UTP--glucose-1-phosphate uridylyltransferase (EC 2.7.7.9), encoded by RL_RS21060. Gene required for growth on minimal media
- H2O + 2 NAD + UDP-glucose => 2 NADH + 3 H+ + UDPglucuronate in the cytosol_0. UDP-glucose 6-dehydrogenase (EC 1.1.1.22), encoded by RL_RS18910. Gene required for growth on minimal media

Genes: RL_RS26460, RL_RS26455, RL_RS11875, RL_RS21535, RL_RS21540, RL_RS18910, RL_RS21060, RL_RS31695, RL_RS03430, RL_RS03425

Subsystem: Pentose and glucuronate interconversions